Gut microbiome atlas model msp_0428: Lipoic acid metabolism
Organism: Bacteroidales bacterium H5 (metagenomic species pangenome msp_0428)
3 reactions.
The model file names no subsystems; reactions are grouped by the subsystem or pathway that their identifiers have in BiGG, VMH, KEGG or MetaCyc, so a group may be only a fragment of its pathway.

1. ATP:lipoate adenylyltransferase, EC 2.7.7.63
   ATP + H+ + Lipoate ⇌ PPi + Lipoyl-AMP  (cytosol)

2. rxn07585, EC 2.7.7.63
   Lipoyl-AMP + Apoprotein → AMP + H+ + Protein N6-(lipoyl)lysine  (cytosol)

3. protein N6-(octanoyl)lysine:sulfur sulfurtransferase, EC 2.8.1.8
   2 S-Adenosyl-L-methionine + 2 S + Protein N6-(octanoyl)lysine → 2 L-Methionine + 2 5'-Deoxyadenosine + Protein N6-(lipoyl)lysine  (cytosol)